SRR9220275.asm1 (Gibbons-Lab/2021_microbiome_course_data): Glyoxylate and dicarboxylate metabolism
Organism: an organism or community that the file does not name
5 reactions and 9 genes.
The model file names no subsystems; reactions are grouped by the subsystem or pathway that their identifiers have in BiGG, VMH, KEGG or MetaCyc, so a group may be only a fragment of its pathway.

1. 2-dehydro-3-deoxy-phosphogluconate aldolase (DDPGA), EC 4.1.3.16, 4.1.3.42
   4 Hydroxy 2 oxoglutarate <-> Glyoxylate + Pyruvate  (cytosol)
   Genes: k141_66_34 or (k141_51_32 and k141_51_39)
   Rhea 18169, 18170; KEGG R00470; MetaNetX MNXR97219

2. Glyoxylate oxidase (GLXO1)
   Glyoxylate + H2O + Nicotinamide adenine dinucleotide -> 2 H+ + Nicotinamide adenine dinucleotide - reduced + Oxalate  (cytosol)
   Genes: k141_34_93 or k141_43_72 or k141_66_4
   MetaNetX MNXR100304

3. Glyoxylate dehydrogenase (GLXO3r), EC 1.2.3.5
   Glyoxylate + H2O + O2 -> Hydrogen peroxide + H+ + Oxalate  (cytosol)
   Genes: k141_66_30
   Rhea 14837, 14838; KEGG R00466; MetaNetX MNXR100305

4. (3R)-3-Hydroxybutanoyl-CoA hydro-lyase (HBCHLR), EC 4.2.1.55
   (R)-3-Hydroxybutyryl-CoA <-> Crotonoyl-CoA + H2O  (cytosol)
   Genes: k141_51_18
   MetaNetX MNXR94890

5. Tartronate semialdehyde reductase (NADP) (TRSARyr)
   2-Hydroxy-3-oxopropanoate + H+ + Nicotinamide adenine dinucleotide phosphate - reduced -> (R)-Glycerate + Nicotinamide adenine dinucleotide phosphate  (cytosol)
   Genes: k141_39_123

Genes: k141_66_34, k141_51_32, k141_51_39, k141_34_93, k141_43_72, k141_66_4, k141_66_30, k141_51_18, k141_39_123